One subsystem of bin14.fa_assembly.RAST.mdl (vicru93/Community-scale-metabolic-modelling-in-AD), a genome-scale metabolic model of an organism or community that the file does not name: 62 reactions and 71 genes.
The model file names no subsystems; reactions are grouped by the subsystem or pathway that their identifiers have in BiGG, VMH, KEGG or MetaCyc, so a group may be only a fragment of its pathway.

1. XTP pyrophosphohydrolase, EC 3.6.1.19, 3.6.1.66, 3.6.1.-
   H2O + XTP -> PPi + 2 H+ + XMP  (cytosol)
   Genes: bin14.fa_assembly.RAST.CDS.504
   Rhea 28613, 28611; KEGG R02720; MetaNetX MNXR138659, MNXR102051

2. Xanthosine-5'-phosphate:L-glutamine amido-ligase (AMP-forming), EC 6.3.5.2
   H2O + ATP + L-Glutamine + XMP -> PPi + AMP + L-Glutamate + 3 H+ + GMP  (cytosol)
   Genes: bin14.fa_assembly.RAST.CDS.1186 or (bin14.fa_assembly.RAST.CDS.1186 and bin14.fa_assembly.RAST.CDS.2134 and bin14.fa_assembly.RAST.CDS.2134_mRNA)
   Rhea 11681, 11683; KEGG R01231; MetaNetX MNXR138486, MNXR100384

3. Guanosine 5'-monophosphate phosphohydrolase, EC 3.1.3.5
   H2O + GMP -> Phosphate + Guanosine  (cytosol)
   Genes: (bin14.fa_assembly.RAST.CDS.894 and bin14.fa_assembly.RAST.CDS.13) or (bin14.fa_assembly.RAST.CDS.223 and bin14.fa_assembly.RAST.CDS.223_mRNA)
   Rhea 27717, 27715; KEGG R01227; MetaNetX MNXR100381

4. guanosine:phosphate alpha-D-ribosyltransferase, EC 2.4.2.15, 2.4.2.1
   Phosphate + Guanosine <-> Guanine + Ribose 1-phosphate  (cytosol)
   Genes: bin14.fa_assembly.RAST.CDS.1840 and bin14.fa_assembly.RAST.CDS.1926_mRNA and bin14.fa_assembly.RAST.CDS.1840_mRNA and bin14.fa_assembly.RAST.CDS.1926
   Rhea 13236; KEGG R02147; MetaNetX MNXR103345

5. GMP:diphosphate 5-phospho-alpha-D-ribosyltransferase, EC 2.4.2.7, 2.4.2.8, 2.4.2.22
   PRPP + Guanine -> PPi + H+ + GMP  (cytosol)
   Genes: bin14.fa_assembly.RAST.CDS.403_mRNA and bin14.fa_assembly.RAST.CDS.403
   Rhea 25427; KEGG R01229; MetaNetX MNXR100409

6. ATP:GMP phosphotransferase, EC 2.7.4.8
   ATP + H+ + GMP <-> ADP + GDP  (cytosol)
   Genes: bin14.fa_assembly.RAST.CDS.1290_mRNA and bin14.fa_assembly.RAST.CDS.1290
   Rhea 20783; KEGG R00332; MetaNetX MNXR100144

7. Deoxyguanosine:orthophosphate ribosyltransferase, EC 2.4.2.1, 2.4.2.4
   Phosphate + Deoxyguanosine <-> Guanine + deoxyribose-1-phosphate  (cytosol)
   Genes: bin14.fa_assembly.RAST.CDS.1840 and bin14.fa_assembly.RAST.CDS.1926_mRNA and bin14.fa_assembly.RAST.CDS.1840_mRNA and bin14.fa_assembly.RAST.CDS.1926
   Rhea 27741; KEGG R01969; MetaNetX MNXR103346, MNXR138729

8. Deoxyadenosine:orthophosphate ribosyltransferase, EC 2.4.2.1
   Phosphate + Deoxyadenosine <-> Adenine + deoxyribose-1-phosphate  (cytosol)
   Genes: bin14.fa_assembly.RAST.CDS.1840 and bin14.fa_assembly.RAST.CDS.1926_mRNA and bin14.fa_assembly.RAST.CDS.1840_mRNA and bin14.fa_assembly.RAST.CDS.1926
   Rhea 27745; KEGG R02557; MetaNetX MNXR103344, MNXR138728

9. Adenine aminohydrolase, EC 3.5.4.2
   H2O + H+ + Adenine -> NH3 + HYXN  (cytosol)
   Genes: bin14.fa_assembly.RAST.CDS.1054 and bin14.fa_assembly.RAST.CDS.1054_mRNA
   Rhea 23691, 23689; KEGG R01244; MetaNetX MNXR95443

10. IMP:diphosphate phospho-D-ribosyltransferase, EC 2.4.2.8
   PRPP + HYXN -> PPi + H+ + IMP  (cytosol)
   Genes: bin14.fa_assembly.RAST.CDS.403_mRNA and bin14.fa_assembly.RAST.CDS.403
   Rhea 17976, 17975; KEGG R01132; MetaNetX MNXR100752

11. IMP:L-aspartate ligase (GDP-forming), EC 6.3.4.4
   GTP + L-Aspartate + IMP -> Phosphate + GDP + 2 H+ + Adenylosuccinate  (cytosol)
   Genes: bin14.fa_assembly.RAST.CDS.661_mRNA and bin14.fa_assembly.RAST.CDS.661
   Rhea 15754, 15756; KEGG R01135; MetaNetX MNXR95495, MNXR140004

12. N6-(1,2-dicarboxyethyl)AMP AMP-lyase (fumarate-forming), EC 4.3.2.2
   Adenylosuccinate <-> AMP + Fumarate  (cytosol)
   Genes: bin14.fa_assembly.RAST.CDS.41 or bin14.fa_assembly.RAST.CDS.41
   Rhea 16856; KEGG R01083; MetaNetX MNXR95493, MNXR140008

13. 1-(5'-Phosphoribosyl)-5-amino-4-(N-succinocarboxamide)-imidazole AMP-lyase, EC 4.3.2.2
   SAICAR <-> H+ + Fumarate + AICAR  (cytosol)
   Genes: bin14.fa_assembly.RAST.CDS.41
   Rhea 23923; KEGG R04559; MetaNetX MNXR108966, MNXR95494

14. 1-(5'-Phosphoribosyl)-5-amino-4-imidazolecarboxamide:pyrophosphate phosphoribosyltransferase, EC 2.4.2.7
   PPi + H+ + AICAR <-> PRPP + 5-Amino-4-imidazolecarboxyamide  (cytosol)
   Genes: bin14.fa_assembly.RAST.CDS.923 and bin14.fa_assembly.RAST.CDS.923_mRNA
   Rhea 31138; KEGG R04378; MetaNetX MNXR95483

15. AMP:diphosphate phospho-D-ribosyltransferase, EC 2.4.2.7, 2.4.2.8
   PRPP + Adenine -> PPi + AMP + H+  (cytosol)
   Genes: bin14.fa_assembly.RAST.CDS.923 and bin14.fa_assembly.RAST.CDS.923_mRNA
   Rhea 16612; KEGG R00190; MetaNetX MNXR95482

16. 5-phosphoribosylamine:diphosphate phospho-alpha-D-ribosyltransferase (glutamate-amidating), EC 2.4.2.14
   H2O + L-Glutamine + PRPP -> PPi + L-Glutamate + H+ + 5-Phosphoribosylamine  (cytosol)
   Genes: bin14.fa_assembly.RAST.CDS.821 and bin14.fa_assembly.RAST.CDS.821_mRNA and bin14.fa_assembly.RAST.CDS.363 and bin14.fa_assembly.RAST.CDS.363_mRNA and bin14.fa_assembly.RAST.CDS.612 and bin14.fa_assembly.RAST.CDS.612_mRNA
   Rhea 14908; KEGG R01072; MetaNetX MNXR100287

17. 5-Phospho-D-ribosylamine:glycine ligase (ADP-forming), EC 6.3.4.13
   ATP + Glycine + 5-Phosphoribosylamine -> ADP + Phosphate + H+ + GAR  (cytosol)
   Genes: bin14.fa_assembly.RAST.CDS.2098 and bin14.fa_assembly.RAST.CDS.2098_mRNA and bin14.fa_assembly.RAST.CDS.736 and bin14.fa_assembly.RAST.CDS.736_mRNA
   Rhea 17456; KEGG R04144; MetaNetX MNXR103139

18. 10-Formyltetrahydrofolate:5'-phosphoribosylglycinamide formyltransferase, EC 2.1.2.2
   10-Formyltetrahydrofolate + GAR <-> H+ + Tetrahydrofolate + N-Formyl-GAR  (cytosol)
   Genes: bin14.fa_assembly.RAST.CDS.570_mRNA and bin14.fa_assembly.RAST.CDS.570
   Rhea 15056; KEGG R04325; MetaNetX MNXR139268

19. 10-Formyltetrahydrofolate:5'-phosphoribosyl-5-amino-4-imidazolecarboxamide formyltransferase, EC 2.1.2.3
   10-Formyltetrahydrofolate + AICAR <-> Tetrahydrofolate + FAICAR  (cytosol)
   Genes: bin14.fa_assembly.RAST.CDS.1765
   Rhea 22195; KEGG R04560; MetaNetX MNXR139287

20. IMP 1,2-hydrolase (decyclizing), EC 2.1.2.3, 3.5.4.10
   H2O + IMP <-> FAICAR  (cytosol)
   Genes: bin14.fa_assembly.RAST.CDS.1765
   Rhea 18448; KEGG R01127; MetaNetX MNXR100783

21. 5'-Phosphoribosylformylglycinamide:L-glutamine amido-ligase (ADP-forming), EC 6.3.5.3
   H2O + ATP + L-Glutamine + N-Formyl-GAR -> ADP + Phosphate + L-Glutamate + H+ + 5'-Phosphoribosylformylglycinamidine  (cytosol)
   Genes: bin14.fa_assembly.RAST.CDS.808
   Rhea 17132; KEGG R04463; MetaNetX MNXR108904, MNXR139278

22. 2-(Formamido)-N1-(5-phosphoribosyl)acetamidine cyclo-ligase (ADP-forming), EC 6.3.3.1
   ATP + 5'-Phosphoribosylformylglycinamidine -> ADP + Phosphate + H+ + AIR  (cytosol)
   Genes: bin14.fa_assembly.RAST.CDS.1660_mRNA and bin14.fa_assembly.RAST.CDS.1660
   Rhea 23035, 23033; KEGG R04208; MetaNetX MNXR139261, MNXR108734

23. Inosine 5'-monophosphate phosphohydrolase, EC 3.1.3.5, 3.1.3.99
   H2O + IMP -> Phosphate + Inosine  (cytosol)
   Genes: (bin14.fa_assembly.RAST.CDS.894 and bin14.fa_assembly.RAST.CDS.13) or (bin14.fa_assembly.RAST.CDS.223 and bin14.fa_assembly.RAST.CDS.223_mRNA)
   Rhea 27719, 27721; KEGG R01126; MetaNetX MNXR102030

24. inosine:phosphate alpha-D-ribosyltransferase, EC 2.4.2.15, 2.4.2.1
   Phosphate + Inosine <-> HYXN + Ribose 1-phosphate  (cytosol)
   Genes: bin14.fa_assembly.RAST.CDS.1840 and bin14.fa_assembly.RAST.CDS.1926_mRNA and bin14.fa_assembly.RAST.CDS.1840_mRNA and bin14.fa_assembly.RAST.CDS.1926
   Rhea 27649; KEGG R01863; MetaNetX MNXR103347

25. Deoxyinosine:orthophosphate ribosyltransferase, EC 2.4.2.1, 2.4.2.4
   Phosphate + Deoxyinosine <-> HYXN + deoxyribose-1-phosphate  (cytosol)
   Genes: bin14.fa_assembly.RAST.CDS.1840 and bin14.fa_assembly.RAST.CDS.1926_mRNA and bin14.fa_assembly.RAST.CDS.1840_mRNA and bin14.fa_assembly.RAST.CDS.1926
   Rhea 27753; KEGG R02748; MetaNetX MNXR138730, MNXR103348

26. Adenosine:phosphate alpha-D-ribosyltransferase, EC 2.4.2.1
   Phosphate + Adenosine <-> Adenine + Ribose 1-phosphate  (cytosol)
   Genes: bin14.fa_assembly.RAST.CDS.1840 and bin14.fa_assembly.RAST.CDS.1926_mRNA and bin14.fa_assembly.RAST.CDS.1840_mRNA and bin14.fa_assembly.RAST.CDS.1926
   Rhea 27645; KEGG R01561; MetaNetX MNXR103343

27. AMP phosphoribohydrolase, EC 3.2.2.4
   H2O + AMP <-> ribose-5-phosphate + Adenine  (cytosol)
   Genes: bin14.fa_assembly.RAST.CDS.501_mRNA and bin14.fa_assembly.RAST.CDS.501
   Rhea 20132, 20130; KEGG R00182; MetaNetX MNXR106425

28. Xanthosine:orthophosphate ribosyltransferase, EC 2.4.2.1, 2.4.2.-
   Phosphate + Xanthosine <-> XAN + Ribose 1-phosphate  (cytosol)
   Genes: bin14.fa_assembly.RAST.CDS.1840 and bin14.fa_assembly.RAST.CDS.1926_mRNA and bin14.fa_assembly.RAST.CDS.1840_mRNA and bin14.fa_assembly.RAST.CDS.1926
   Rhea 27641, 27639; KEGG R02297; MetaNetX MNXR103349

29. ATP:inosine 5'-phosphotransferase, EC 2.7.1.73
   ATP + Inosine -> ADP + H+ + IMP  (cytosol)
   Rhea 21141, 21143; KEGG R01131; MetaNetX MNXR100845

30. IMP:NAD+ oxidoreductase, EC 1.1.1.205
   H2O + NAD + IMP <-> NADH + H+ + XMP  (cytosol)
   Genes: bin14.fa_assembly.RAST.CDS.1129 and bin14.fa_assembly.RAST.CDS.1760
   Rhea 11711; KEGG R01130; MetaNetX MNXR100830, MNXR138530

31. Xanthosine 5'-phosphate phosphohydrolase, EC 3.1.3.5
   H2O + XMP -> Phosphate + Xanthosine  (cytosol)
   Genes: (bin14.fa_assembly.RAST.CDS.894 and bin14.fa_assembly.RAST.CDS.13) or (bin14.fa_assembly.RAST.CDS.223 and bin14.fa_assembly.RAST.CDS.223_mRNA)
   Rhea 28533, 28531; KEGG R02719; MetaNetX MNXR138658, MNXR102029

32. guanosine-3',5'-bis(diphosphate) 3'-diphosphohydrolase, EC 3.1.7.2
   H2O + Guanosine 3',5'-bis(diphosphate) -> PPi + GDP  (cytosol)
   Genes: bin14.fa_assembly.RAST.CDS.658
   Rhea 14256, 14254; KEGG R00336; MetaNetX MNXR103109

33. ATP:AMP phosphotransferase, EC 2.7.4.3
   ATP + AMP + H+ <-> 2 ADP  (cytosol)
   Genes: bin14.fa_assembly.RAST.CDS.404 and bin14.fa_assembly.RAST.CDS.404_mRNA
   Rhea 12976; KEGG R00127; MetaNetX MNXR95450

34. ATP:GDP phosphotransferase, EC 2.7.4.6
   ATP + GDP <-> ADP + GTP  (cytosol)
   Genes: bin14.fa_assembly.RAST.CDS.368 and bin14.fa_assembly.RAST.CDS.368_mRNA
   Rhea 27689, 27687; KEGG R00330; MetaNetX MNXR96119

35. Adenosine 5'-monophosphate phosphohydrolase, EC 3.1.3.5
   H2O + AMP -> Phosphate + Adenosine  (cytosol)
   Genes: (bin14.fa_assembly.RAST.CDS.894 and bin14.fa_assembly.RAST.CDS.13) or (bin14.fa_assembly.RAST.CDS.223 and bin14.fa_assembly.RAST.CDS.223_mRNA)
   Rhea 29376, 29378; KEGG R00183; MetaNetX MNXR102037

36. 5-carboxyamino-1-(5-phospho-D-ribosyl)imidazole carboxymutase, EC 5.4.99.18
   5-phosphoribosyl-5-carboxyaminoimidazole <-> 5'-Phosphoribosyl-4-carboxy-5-aminoimidazole  (cytosol)
   Genes: bin14.fa_assembly.RAST.CDS.402 and bin14.fa_assembly.RAST.CDS.402_mRNA
   Rhea 13196, 13194; KEGG R07405; MetaNetX MNXR95645

37. 1-(5-Phosphoribosyl)-5-amino-4-carboxyimidazole:L-aspartate ligase (ADP-forming), EC 6.3.2.6
   ATP + L-Aspartate + 5'-Phosphoribosyl-4-carboxy-5-aminoimidazole -> ADP + Phosphate + H+ + SAICAR  (cytosol)
   Genes: bin14.fa_assembly.RAST.CDS.681_mRNA and bin14.fa_assembly.RAST.CDS.681
   Rhea 22629, 22631; KEGG R04591; MetaNetX MNXR103158, MNXR108987

38. ATP:IDP phosphotransferase, EC 2.7.4.6
   ATP + IDP <-> ADP + ITP  (cytosol)
   Genes: bin14.fa_assembly.RAST.CDS.368 and bin14.fa_assembly.RAST.CDS.368_mRNA
   Rhea 30350; KEGG R00722; MetaNetX MNXR101941

39. Inosine 5'-triphosphate pyrophosphohydrolase, EC 3.6.1.8, 3.6.1.19, 3.6.1.-
   H2O + ITP -> PPi + 2 H+ + IMP  (cytosol)
   Genes: bin14.fa_assembly.RAST.CDS.504
   Rhea 29400, 29402; KEGG R00720; MetaNetX MNXR102056

40. ATP:sulfate adenylyltransferase, EC 2.7.7.4
   ATP + Sulfate <-> PPi + APS  (cytosol)
   Genes: bin14.fa_assembly.RAST.CDS.1636 and bin14.fa_assembly.RAST.CDS.1606_mRNA and bin14.fa_assembly.RAST.CDS.1637 and bin14.fa_assembly.RAST.CDS.1637_mRNA and bin14.fa_assembly.RAST.CDS.1636_mRNA and bin14.fa_assembly.RAST.CDS.1606
   Rhea 18136; KEGG R00529; MetaNetX MNXR104240

41. ATP:adenylylsulfate 3'-phosphotransferase, EC 2.7.1.25
   ATP + APS -> ADP + 3-phosphoadenylylsulfate + H+  (cytosol)
   Genes: bin14.fa_assembly.RAST.CDS.1606 and bin14.fa_assembly.RAST.CDS.1606_mRNA and bin14.fa_assembly.RAST.CDS.1636_mRNA and bin14.fa_assembly.RAST.CDS.1636
   KEGG R00509; MetaNetX MNXR95159

42. GTP:pyruvate 2-O-phosphotransferase, EC 2.7.1.40
   Pyruvate + GTP -> GDP + Phosphoenolpyruvate + H+  (cytosol)
   Genes: bin14.fa_assembly.RAST.CDS.272 and bin14.fa_assembly.RAST.CDS.271 and bin14.fa_assembly.RAST.CDS.272_mRNA and bin14.fa_assembly.RAST.CDS.271_mRNA
   Rhea 30298; KEGG R00430; MetaNetX MNXR100460

43. dGTP:pyruvate 2-O-phosphotransferase, EC 2.7.1.40
   Pyruvate + dGTP <-> Phosphoenolpyruvate + H+ + dGDP  (cytosol)
   Genes: bin14.fa_assembly.RAST.CDS.272 and bin14.fa_assembly.RAST.CDS.271 and bin14.fa_assembly.RAST.CDS.272_mRNA and bin14.fa_assembly.RAST.CDS.271_mRNA
   Rhea 30794; KEGG R01858; MetaNetX MNXR95613

44. dATP:pyruvate 2-O-phosphotransferase, EC 2.7.1.40
   Pyruvate + dATP <-> Phosphoenolpyruvate + H+ + dADP  (cytosol)
   Genes: bin14.fa_assembly.RAST.CDS.272 and bin14.fa_assembly.RAST.CDS.271 and bin14.fa_assembly.RAST.CDS.272_mRNA and bin14.fa_assembly.RAST.CDS.271_mRNA
   Rhea 30730; KEGG R01138; MetaNetX MNXR97145

45. ATP:dAMP phosphotransferase, EC 2.7.4.3, 2.7.4.11
   ATP + H+ + dAMP <-> ADP + dADP  (cytosol)
   Genes: bin14.fa_assembly.RAST.CDS.404 and bin14.fa_assembly.RAST.CDS.404_mRNA
   Rhea 23103; KEGG R01547; MetaNetX MNXR96117

46. ATP:dADP phosphotransferase, EC 2.7.4.6
   ATP + dADP <-> ADP + dATP  (cytosol)
   Genes: bin14.fa_assembly.RAST.CDS.368 and bin14.fa_assembly.RAST.CDS.368_mRNA
   Rhea 27675, 27677; KEGG R01137; MetaNetX MNXR101940

47. ATP:(d)GMP phosphotransferase, EC 2.7.4.12, 2.7.4.8
   ATP + H+ + dGMP <-> ADP + dGDP  (cytosol)
   Genes: bin14.fa_assembly.RAST.CDS.1290_mRNA and bin14.fa_assembly.RAST.CDS.1290
   Rhea 12698, 12700; KEGG R02090; MetaNetX MNXR97320

48. ATP:dGDP phosphotransferase, EC 2.7.4.6
   ATP + dGDP <-> ADP + dGTP  (cytosol)
   Genes: bin14.fa_assembly.RAST.CDS.368 and bin14.fa_assembly.RAST.CDS.368_mRNA
   Rhea 27691, 27693; KEGG R01857; MetaNetX MNXR96118

49. ATP:GTP 3'-diphosphotransferase, EC 2.7.6.5
   ATP + GTP -> AMP + 2 H+ + Guanosine 5'-triphosphate,3'-diphosphate  (cytosol)
   Genes: bin14.fa_assembly.RAST.CDS.658
   Rhea 22091, 22089; KEGG R00429; MetaNetX MNXR100457

50. ATP diphosphate-lyase (cyclizing; 3',5'-cyclic-AMP-forming), EC 4.6.1.1
   ATP -> PPi + H+ + cAMP  (cytosol)
   Genes: bin14.fa_assembly.RAST.CDS.1206 and bin14.fa_assembly.RAST.CDS.1206_mRNA
   Rhea 15390, 15392; KEGG R00089; MetaNetX MNXR95444

51. 2',3'-Cyclic AMP 3'-nucleotidohydrolase, EC 3.1.4.16
   H2O + 2',3'-Cyclic AMP -> H+ + 3'-AMP  (cytosol)
   Genes: bin14.fa_assembly.RAST.CDS.894 and bin14.fa_assembly.RAST.CDS.13
   Rhea 27889, 27887; KEGG R03537; MetaNetX MNXR94722

52. 2',3'-Cyclic GMP 3'-nucleotidohydrolase, EC 3.1.4.16
   H2O + 2',3'-Cyclic GMP -> H+ + Gp  (cytosol)
   Genes: bin14.fa_assembly.RAST.CDS.894 and bin14.fa_assembly.RAST.CDS.13
   Rhea 27861, 27859; KEGG R05135; MetaNetX MNXR139335, MNXR94725

53. GTP phosphohydrolase (vesicle-releasing), EC 3.6.5.5, 3.6.5.4, 3.6.5.3, 3.6.5.1, 3.6.1.15, 3.6.1.5, 3.6.5.2, 3.6.5.6
   H2O + GTP -> Phosphate + GDP + H+  (cytosol)
   Genes: bin14.fa_assembly.RAST.CDS.1235_mRNA and bin14.fa_assembly.RAST.CDS.444 and bin14.fa_assembly.RAST.CDS.1235 and bin14.fa_assembly.RAST.CDS.444_mRNA
   Rhea 19670, 19672; KEGG R00335; MetaNetX MNXR102043

54. 2'-Deoxyguanosine 5'-diphosphate:oxidized-thioredoxin 2'-oxidoreductase, EC 1.17.4.1
   GDP + trdrd -> H2O + dGDP + trdox  (cytosol)
   Genes: bin14.fa_assembly.RAST.CDS.1404 and bin14.fa_assembly.RAST.CDS.1697
   Rhea 28032, 28033; KEGG R02019; MetaNetX MNXR104062

55. ATP:dIDP phosphotransferase, EC 2.7.4.6
   ATP + dIDP <-> ADP + dITP  (cytosol)
   Genes: bin14.fa_assembly.RAST.CDS.368 and bin14.fa_assembly.RAST.CDS.368_mRNA
   Rhea 30942; KEGG R03530; MetaNetX MNXR101934

56. 2'-Deoxyinosine-5'-triphosphate pyrophosphohydrolase, EC 3.6.1.19, 3.6.1.-
   H2O + dITP -> PPi + 2 H+ + dIMP  (cytosol)
   Genes: bin14.fa_assembly.RAST.CDS.504
   Rhea 28345, 28343; KEGG R03531; MetaNetX MNXR102050

57. rxn04457
   5-Hydroxy-2-oxo-4-ureido-2,5-dihydro-1H-imidazole-5-carboxylate -> CO2 + (R)-Allantoin  (cytosol)
   KEGG R06605; MetaNetX MNXR110387

58. ATP hydrolysis, EC 3.6.1.3, 3.6.3.42, 3.6.3.20, 3.6.3.26, 3.6.3.6, 3.6.3.52, 3.6.3.53, 3.6.3.28, 3.6.4.7, 3.6.4.3, 3.6.1.15, 3.6.3.17, 3.6.3.14, 3.6.3.5, 3.6.4.9, 3.6.3.32, 3.6.3.30, 3.6.3.49, 3.6.4.10, 3.6.4.12, 3.6.3.15, 3.6.3.3, 3.6.3.36, 3.6.3.51, 3.6.3.35, 3.6.3.22, 3.6.3.2, 3.6.1.8, 3.6.3.25, 3.6.3.24, 3.6.3.21, 3.6.3.27, 3.6.3.40, 3.6.3.38, 3.6.3.29, 3.6.3.41, 3.6.3.8, 3.6.4.5, 3.6.3.34, 3.6.3.44, 3.6.4.8, 3.6.3.19, 3.6.3.33, 3.6.3.16, 3.6.3.37, 3.6.4.4, 3.6.3.43, 3.6.3.48, 3.6.3.55, 3.6.3.4, 3.6.3.18, 3.6.3.47, 3.6.3.23, 3.6.3.31, 3.6.4.1, 3.6.3.54, 3.6.3.12, 3.6.4.13, 3.6.4.2, 3.6.3.50, 3.6.1.5, 3.6.3.9, 3.6.3.7, 3.6.4.6, 3.6.3.39, 3.6.3.10, 3.6.3.46, 3.6.4.11, 3.6.3.1, 3.6.3.11
   ATP + H2O -> ADP + Phosphate + H+  (cytosol)
   Rhea 15184, 20855; KEGG R00086, R10531; MetaNetX MNXR101689, MNXR96131

59. 2'-Deoxyguanosine 5'-monophosphate phosphohydrolase, EC 3.1.3.5
   H2O + dGMP -> Phosphate + Deoxyguanosine  (cytosol)
   Genes: (bin14.fa_assembly.RAST.CDS.894 and bin14.fa_assembly.RAST.CDS.13) or (bin14.fa_assembly.RAST.CDS.223 and bin14.fa_assembly.RAST.CDS.223_mRNA)
   Rhea 29382; KEGG R01968; MetaNetX MNXR102038

60. ATP:deoxyguanosine 5'-phosphotransferase, EC 2.7.1.113
   ATP + Deoxyguanosine -> ADP + H+ + dGMP  (cytosol)
   Genes: bin14.fa_assembly.RAST.CDS.492 or bin14.fa_assembly.RAST.CDS.492
   Rhea 19202, 19204; KEGG R01967; MetaNetX MNXR97323

61. ATP:deoxyadenosine 5'-phosphotransferase, EC 2.7.1.76
   ATP + Deoxyadenosine -> ADP + H+ + dAMP  (cytosol)
   Genes: bin14.fa_assembly.RAST.CDS.492
   Rhea 23455, 23453; KEGG R02089; MetaNetX MNXR97079

62. 2'-Deoxyadenosine 5'-monophosphate phosphohydrolase, EC 3.1.3.5
   H2O + dAMP -> Phosphate + Deoxyadenosine  (cytosol)
   Genes: (bin14.fa_assembly.RAST.CDS.894 and bin14.fa_assembly.RAST.CDS.13) or (bin14.fa_assembly.RAST.CDS.223 and bin14.fa_assembly.RAST.CDS.223_mRNA)
   Rhea 29374; KEGG R02088; MetaNetX MNXR102036

Genes: bin14.fa_assembly.RAST.CDS.403_mRNA, bin14.fa_assembly.RAST.CDS.403, bin14.fa_assembly.RAST.CDS.1840, bin14.fa_assembly.RAST.CDS.1926_mRNA, bin14.fa_assembly.RAST.CDS.1840_mRNA, bin14.fa_assembly.RAST.CDS.1926, bin14.fa_assembly.RAST.CDS.41, bin14.fa_assembly.RAST.CDS.923, bin14.fa_assembly.RAST.CDS.923_mRNA, bin14.fa_assembly.RAST.CDS.504, bin14.fa_assembly.RAST.CDS.1606, bin14.fa_assembly.RAST.CDS.1606_mRNA, bin14.fa_assembly.RAST.CDS.1636_mRNA, bin14.fa_assembly.RAST.CDS.1636, bin14.fa_assembly.RAST.CDS.658, bin14.fa_assembly.RAST.CDS.404, bin14.fa_assembly.RAST.CDS.404_mRNA, bin14.fa_assembly.RAST.CDS.1054, bin14.fa_assembly.RAST.CDS.1054_mRNA, bin14.fa_assembly.RAST.CDS.894, bin14.fa_assembly.RAST.CDS.13, bin14.fa_assembly.RAST.CDS.223, bin14.fa_assembly.RAST.CDS.223_mRNA, bin14.fa_assembly.RAST.CDS.501_mRNA, bin14.fa_assembly.RAST.CDS.501, bin14.fa_assembly.RAST.CDS.272, bin14.fa_assembly.RAST.CDS.271, bin14.fa_assembly.RAST.CDS.272_mRNA, bin14.fa_assembly.RAST.CDS.271_mRNA, bin14.fa_assembly.RAST.CDS.1186, bin14.fa_assembly.RAST.CDS.2134, bin14.fa_assembly.RAST.CDS.2134_mRNA, bin14.fa_assembly.RAST.CDS.492, bin14.fa_assembly.RAST.CDS.821, bin14.fa_assembly.RAST.CDS.821_mRNA, bin14.fa_assembly.RAST.CDS.363, bin14.fa_assembly.RAST.CDS.363_mRNA, bin14.fa_assembly.RAST.CDS.612, bin14.fa_assembly.RAST.CDS.612_mRNA, bin14.fa_assembly.RAST.CDS.368, bin14.fa_assembly.RAST.CDS.368_mRNA, bin14.fa_assembly.RAST.CDS.661_mRNA, bin14.fa_assembly.RAST.CDS.661, bin14.fa_assembly.RAST.CDS.1290_mRNA, bin14.fa_assembly.RAST.CDS.1290, bin14.fa_assembly.RAST.CDS.681_mRNA, bin14.fa_assembly.RAST.CDS.681, bin14.fa_assembly.RAST.CDS.1765, bin14.fa_assembly.RAST.CDS.402, bin14.fa_assembly.RAST.CDS.402_mRNA, bin14.fa_assembly.RAST.CDS.2098, bin14.fa_assembly.RAST.CDS.2098_mRNA, bin14.fa_assembly.RAST.CDS.736, bin14.fa_assembly.RAST.CDS.736_mRNA, bin14.fa_assembly.RAST.CDS.1637, bin14.fa_assembly.RAST.CDS.1637_mRNA, bin14.fa_assembly.RAST.CDS.1206, bin14.fa_assembly.RAST.CDS.1206_mRNA, bin14.fa_assembly.RAST.CDS.1660_mRNA, bin14.fa_assembly.RAST.CDS.1660, bin14.fa_assembly.RAST.CDS.1129, bin14.fa_assembly.RAST.CDS.1760, bin14.fa_assembly.RAST.CDS.1235_mRNA, bin14.fa_assembly.RAST.CDS.444, bin14.fa_assembly.RAST.CDS.1235, bin14.fa_assembly.RAST.CDS.444_mRNA, bin14.fa_assembly.RAST.CDS.808, bin14.fa_assembly.RAST.CDS.1404, bin14.fa_assembly.RAST.CDS.1697, bin14.fa_assembly.RAST.CDS.570_mRNA, bin14.fa_assembly.RAST.CDS.570

Subsystem: Purine metabolism